# Biosynthesis of secondary metabolites - Acidovorax sp. DW039 (part 2 of 3)
KEGG pathway aciq01110
Organism: Acidovorax sp. DW039 (Prokaryotes > Bacteria > Betaproteobacteria > Acidovorax)
Derived from the reference map by orthology, which does not show that the pathway is active here.

## Ubiquinone biosynthesis, O2-independent, prokaryotes, chorismate (+ polyprenyl-PP) => ubiquinol (module M00989, partly present)
Step 3: 4-Hydroxy-3-polyprenylbenzoate <=> 2-Polyprenylphenol. 2-Polyprenylphenol + CO2 <=> 4-Hydroxy-3-polyprenylbenzoate (R04985, EC 4.1.1.98). Catalysed by 4-hydroxy-3-polyprenylbenzoate decarboxylase: ubiD (ACDW_41130); flavin prenyltransferase: ACDW_41120.
Step 4: 2-Polyprenylphenol <=> 2-Polyprenyl-6-hydroxyphenol. 2-Polyprenylphenol + Prephenate + Acceptor <=> 2-Polyprenyl-6-hydroxyphenol + Phenylpyruvate + CO2 + Reduced acceptor (R13439, EC 1.97.1.15). Catalysed by 2-(all-trans-polyprenyl)phenol 6-hydroxylase (prephenate) UbiU: ACDW_41080; 2-(all-trans-polyprenyl)phenol 6-hydroxylase (prephenate) UbiV: ACDW_41090.
Step 5: 2-Polyprenyl-6-hydroxyphenol <=> 2-Polyprenyl-6-methoxyphenol. 2-Polyprenyl-6-hydroxyphenol + S-Adenosyl-L-methionine <=> 2-Polyprenyl-6-methoxyphenol + S-Adenosyl-L-homocysteine (R08769, EC 2.1.1.222). Catalysed by 2-polyprenyl-6-hydroxyphenyl methylase / 3-demethylubiquinone-9 3-methyltransferase: ubiG (ACDW_26430).
Step 6: 2-Polyprenyl-6-methoxyphenol <=> 2-Methoxy-6-all-trans-polyprenyl-1,4-benzoquinol. 2-Polyprenyl-6-methoxyphenol + Prephenate + Acceptor <=> 2-Methoxy-6-all-trans-polyprenyl-1,4-benzoquinol + Phenylpyruvate + CO2 + Reduced acceptor (R13440, EC 1.97.1.15). Catalysed by 2-(all-trans-polyprenyl)phenol 6-hydroxylase (prephenate) UbiU: ACDW_41080; 2-(all-trans-polyprenyl)phenol 6-hydroxylase (prephenate) UbiV: ACDW_41090.
Step 7: 2-Methoxy-6-all-trans-polyprenyl-1,4-benzoquinol <=> 5-Methoxy-2-methyl-3-(all-trans-polyprenyl)benzene-1,4-diol. S-Adenosyl-L-methionine + 2-Methoxy-6-all-trans-polyprenyl-1,4-benzoquinol <=> S-Adenosyl-L-homocysteine + 5-Methoxy-2-methyl-3-(all-trans-polyprenyl)benzene-1,4-diol (R09737, EC 2.1.1.201). Catalysed by demethylmenaquinone methyltransferase / 2-methoxy-6-polyprenyl-1,4-benzoquinol methylase: ubiE (ACDW_12800).
Step 8: 5-Methoxy-2-methyl-3-(all-trans-polyprenyl)benzene-1,4-diol <=> 3-Demethylubiquinol. 5-Methoxy-2-methyl-3-(all-trans-polyprenyl)benzene-1,4-diol + Prephenate + Acceptor <=> 3-Demethylubiquinol + Phenylpyruvate + CO2 + Reduced acceptor (R13441, EC 1.97.1.15). Catalysed by 2-(all-trans-polyprenyl)phenol 6-hydroxylase (prephenate) UbiU: ACDW_41080; 2-(all-trans-polyprenyl)phenol 6-hydroxylase (prephenate) UbiV: ACDW_41090.
Step 9: 3-Demethylubiquinol <=> Ubiquinol. S-Adenosyl-L-methionine + 3-Demethylubiquinol <=> S-Adenosyl-L-homocysteine + Ubiquinol (R12657, EC 2.1.1.64). Catalysed by 2-polyprenyl-6-hydroxyphenyl methylase / 3-demethylubiquinone-9 3-methyltransferase: ubiG.

## Ornithine-ammonia cycle (module M00978, partly present)
Step 1: Ammonia <=> L-Glutamine. ATP + L-Glutamate + Ammonia <=> ADP + Orthophosphate + L-Glutamine (R00253, EC 6.3.1.2). Catalysed by glutamine synthetase: glnA (ACDW_30880).
Step 2: L-Glutamine <=> Carbamoyl phosphate. 2 ATP + L-Glutamine + HCO3- + H2O <=> 2 ADP + Orthophosphate + L-Glutamate + Carbamoyl phosphate (R00575, EC 6.3.5.5). Catalysed by carbamoyl-phosphate synthase large subunit: carB (ACDW_30260); carbamoyl-phosphate synthase small subunit: carA (ACDW_30280).
Step 3: Carbamoyl phosphate <=> L-Citrulline. Carbamoyl phosphate + L-Ornithine <=> Orthophosphate + L-Citrulline (R01398, EC 2.1.3.3). Catalysed by ornithine carbamoyltransferase: argF (ACDW_16410).
Step 4: L-Citrulline <=> N-(L-Arginino)succinate. ATP + L-Citrulline + L-Aspartate <=> AMP + Diphosphate + N-(L-Arginino)succinate (R01954, EC 6.3.4.5). Catalysed by argininosuccinate synthase: argG (ACDW_27950).
Step 5: N-(L-Arginino)succinate <=> L-Arginine. N-(L-Arginino)succinate <=> Fumarate + L-Arginine (R01086, EC 4.3.2.1). Catalysed by argininosuccinate lyase: argH (ACDW_34140).
Step 6: L-Arginine <=> CO2 + Ammonia. Reaction R13308. No gene is listed for this step.

## Pantothenate biosynthesis, valine/L-aspartate => pantothenate (module M00119, partly present)
Step 1: L-Valine <=> 3-Methyl-2-oxobutanoic acid. Reaction R01214 (ACDW_03450), as in step 5 of module M00019.
Step 2: 3-Methyl-2-oxobutanoic acid <=> 2-Dehydropantoate. 5,10-Methylenetetrahydrofolate + 3-Methyl-2-oxobutanoic acid + H2O <=> Tetrahydrofolate + 2-Dehydropantoate (R01226, EC 2.1.2.11). Catalysed by 3-methyl-2-oxobutanoate hydroxymethyltransferase: panB (ACDW_14600).
Step 3: 2-Dehydropantoate <=> (R)-Pantoate. (R)-Pantoate + NADP+ <=> 2-Dehydropantoate + NADPH + H+ (R02472, EC 1.1.1.169). Catalysed by 2-dehydropantoate 2-reductase: ACDW_03410, ACDW_10970.
Step 4: New starting compound: L-Aspartate <=> beta-Alanine. Reaction R00489. No gene is listed for this step.
Step 5: (R)-Pantoate + beta-Alanine <=> Pantothenate. ATP + (R)-Pantoate + beta-Alanine <=> AMP + Diphosphate + Pantothenate (R02473, EC 6.3.2.1). Catalysed by pantoate--beta-alanine ligase: panC (ACDW_14590).

## C10-C20 isoprenoid biosynthesis, bacteria (module M00364, partly present)
Step 1: Dimethylallyl diphosphate + Isopentenyl diphosphate <=> Geranyl diphosphate. Dimethylallyl diphosphate + Isopentenyl diphosphate <=> Diphosphate + Geranyl diphosphate (R01658, EC 2.5.1.1). Catalysed by farnesyl diphosphate synthase: ACDW_17000.
Step 2: Geranyl diphosphate + Isopentenyl diphosphate <=> trans,trans-Farnesyl diphosphate. Geranyl diphosphate + Isopentenyl diphosphate <=> Diphosphate + trans,trans-Farnesyl diphosphate (R02003, EC 2.5.1.10). Catalysed by farnesyl diphosphate synthase: ACDW_17000.
Step 3: trans,trans-Farnesyl diphosphate + Isopentenyl diphosphate <=> Geranylgeranyl diphosphate. Reaction R02061. No gene is listed for this step.

## Further reactions
3-Oxo-OPC8-CoA <=> OPC6-CoA. OPC6-CoA + Acetyl-CoA <=> CoA + 3-Oxo-OPC8-CoA (R07891, EC 2.3.1.16). Catalysed by acetyl-CoA acyltransferase: ACDW_07570, ACDW_07890, ACDW_20170.
3-Oxo-OPC6-CoA <=> OPC4-CoA. OPC4-CoA + Acetyl-CoA <=> CoA + 3-Oxo-OPC6-CoA (R07895, EC 2.3.1.16). Catalysed by acetyl-CoA acyltransferase: ACDW_07570, ACDW_07890, ACDW_20170.
3-Oxo-OPC4-CoA <=> (+)-7-Isojasmonic acid CoA. (+)-7-Isojasmonic acid CoA + Acetyl-CoA <=> CoA + 3-Oxo-OPC4-CoA (R07899, EC 2.3.1.16). Catalysed by acetyl-CoA acyltransferase: ACDW_07570, ACDW_07890, ACDW_20170.
Geranylgeranyl diphosphate <=> Prephytoene diphosphate. 2 Geranylgeranyl diphosphate <=> Diphosphate + Prephytoene diphosphate (R02065, EC 2.5.1.32). Catalysed by 15-cis-phytoene synthase: hpnD (ACDW_27310).
Prephytoene diphosphate <=> 15-cis-Phytoene. Prephytoene diphosphate <=> Diphosphate + 15-cis-Phytoene (R04218, EC 2.5.1.32). Catalysed by 15-cis-phytoene synthase: hpnD.
Acetyl-CoA <=> Acetoacetyl-CoA. 2 Acetyl-CoA <=> CoA + Acetoacetyl-CoA (R00238, EC 2.3.1.16, 2.3.1.9). Catalysed by acetyl-CoA C-acetyltransferase: ACDW_03020, ACDW_20420, ACDW_25300, ACDW_36590; acetyl-CoA acyltransferase: ACDW_07570, ACDW_07890, ACDW_20170.
trans-Anhydromevalonate 5-phosphate <=> Isopentenyl phosphate. trans-Anhydromevalonate 5-phosphate <=> Isopentenyl phosphate + CO2 (R12895, EC 4.1.1.126). Catalysed by flavin prenyltransferase: ACDW_41120.
5-Methylphenazine-1-carboxylate <=> Pyocyanine. 5-Methylphenazine-1-carboxylate + NADH + Oxygen <=> Pyocyanine + NAD+ + CO2 + H2O (R11346, EC 1.14.13.218). Catalysed by 5-methylphenazine-1-carboxylate 1-monooxygenase: ACDW_40030.
1,4-Dihydroxy-2-naphthoyl-CoA <=> 1,4-Dihydroxy-2-naphthoate. 1,4-Dihydroxy-2-naphthoyl-CoA + H2O <=> 1,4-Dihydroxy-2-naphthoate + CoA (R07262, EC 3.1.2.28). Catalysed by 1,4-dihydroxy-2-naphthoyl-CoA hydrolase: ACDW_01660.
2-Phosphoglycolate <=> Glycolate. 2-Phosphoglycolate + H2O <=> Glycolate + Orthophosphate (R01334, EC 3.1.3.18). Catalysed by phosphoglycolate phosphatase: ACDW_33690, ACDW_38720.
Glycolate + Oxygen <=> Glyoxylate + Hydrogen peroxide (R00475, EC 1.1.3.15). Catalysed by glycolate dehydrogenase FAD-linked subunit: ACDW_05420; glycolate dehydrogenase FAD-binding subunit: glcE (ACDW_03110); glycolate dehydrogenase iron-sulfur subunit: glcF (ACDW_03130).
Hydrogen peroxide <=> Oxygen. 2 Hydrogen peroxide <=> Oxygen + 2 H2O (R00009, EC 1.11.1.6). Catalysed by catalase: ACDW_04100.
Glyoxylate + L-Glutamate <=> 2-Oxoglutarate + Glycine. Glycine + 2-Oxoglutarate <=> Glyoxylate + L-Glutamate (R00372, EC 2.6.1.-). Catalysed by 2-aminoadipate transaminase: ACDW_26200, ACDW_37320.
Glycine <=> L-Serine. 5,10-Methylenetetrahydrofolate + Glycine + H2O <=> Tetrahydrofolate + L-Serine (R00945, EC 2.1.2.1). Catalysed by glycine hydroxymethyltransferase: ACDW_30530.
Hydroxypyruvate <=> D-Glycerate. D-Glycerate + NAD+ <=> Hydroxypyruvate + NADH + H+ (R01388, EC 1.1.1.81). Catalysed by glyoxylate/hydroxypyruvate/2-ketogluconate reductase: ACDW_26360; glyoxylate/hydroxypyruvate reductase: ACDW_36390, ACDW_44600.
Hydroxypyruvate <=> D-Glycerate. D-Glycerate + NADP+ <=> Hydroxypyruvate + NADPH + H+ (R01392, EC 1.1.1.79, 1.1.1.81). Catalysed by glyoxylate/hydroxypyruvate/2-ketogluconate reductase: ACDW_26360; glyoxylate/hydroxypyruvate reductase: ACDW_36390, ACDW_44600.
Glycine <=> Ammonia. Glycine + Tetrahydrofolate + NAD+ <=> 5,10-Methylenetetrahydrofolate + Ammonia + CO2 + NADH + H+ (R01221, EC 1.4.1.27). Catalysed by glycine cleavage system P protein (glycine dehydrogenase): gcvP (ACDW_20600); dihydrolipoyl dehydrogenase: lpdA (ACDW_21170), lpdA (ACDW_24280); glycine cleavage system T protein (aminomethyltransferase): gcvT (ACDW_20620); glycine cleavage system H protein: gcvH (ACDW_20610).
Demethylmenaquinol <=> Menaquinol. Demethylmenaquinol + S-Adenosyl-L-methionine <=> Menaquinol + S-Adenosyl-L-homocysteine (R09736, EC 2.1.1.163). Catalysed by demethylmenaquinone methyltransferase / 2-methoxy-6-polyprenyl-1,4-benzoquinol methylase: ubiE.
5-Methoxy-2-methyl-3-(all-trans-polyprenyl)benzene-1,4-diol <=> 3-Demethylubiquinol. 5-Methoxy-2-methyl-3-(all-trans-polyprenyl)benzene-1,4-diol + Reduced acceptor + Oxygen <=> 3-Demethylubiquinol + Acceptor + H2O (R12067, EC 1.14.99.60). Catalysed by 3-demethoxyubiquinol 3-hydroxylase: coq7 (ACDW_08700).
3,4-Dihydroxy-L-phenylalanine <=> 4,5-seco-Dopa. 3,4-Dihydroxy-L-phenylalanine + Oxygen <=> 4,5-seco-Dopa (R08836, EC 1.13.11.-). Catalysed by 4,5-DOPA dioxygenase extradiol: ACDW_19280, ygiD (ACDW_21750).
D-Mannose 6-phosphate <=> D-Mannose 1-phosphate (R01818, EC 5.4.2.8). Catalysed by phosphomannomutase: ACDW_25180.
Uroporphyrinogen III <=> Precorrin 2. 2 S-Adenosyl-L-methionine + Uroporphyrinogen III <=> 2 S-Adenosyl-L-homocysteine + Precorrin 2 (R03194, EC 2.1.1.107). Catalysed by uroporphyrin-III C-methyltransferase: cobA (ACDW_17940), cobA (ACDW_40300); uroporphyrin-III C-methyltransferase: ACDW_16870.
Anthranilate <=> Anthraniloyl-CoA. ATP + Anthranilate + CoA <=> AMP + Diphosphate + Anthraniloyl-CoA (R00982, EC 6.2.1.32). Catalysed by 2-aminobenzoate-CoA ligase: ACDW_02460.
Anthraniloyl-CoA <=> 2-Methylquinolin-4-ol. Anthraniloyl-CoA + 2 Malonyl-CoA <=> 2-Methylquinolin-4-ol + 3 CO2 + 3 CoA (R12049, EC 2.3.1.-). Catalysed by acyl carrier protein: acpP (ACDW_33580).
Indoleglycerol phosphate <=> Indole. Indoleglycerol phosphate <=> Indole + D-Glyceraldehyde 3-phosphate (R02340, EC 4.2.1.20). Catalysed by tryptophan synthase alpha chain: ACDW_33280; tryptophan synthase beta chain: trpB.
L-Methionine <=> S-Adenosyl-L-methionine. Orthophosphate + Diphosphate + S-Adenosyl-L-methionine <=> ATP + L-Methionine + H2O (R00177, EC 2.5.1.6). Catalysed by S-adenosylmethionine synthetase: ACDW_09260.
Prephenate <=> L-Arogenate. Oxaloacetate + L-Arogenate <=> L-Aspartate + Prephenate (R01731, EC 2.6.1.57). Catalysed by aromatic-amino-acid transaminase: ACDW_21760.
Siroheme <=> 12,18-Didecarboxysiroheme. Siroheme <=> 12,18-Didecarboxysiroheme + 2 CO2 (R12000, EC 4.1.1.111). Catalysed by siroheme decarboxylase: ACDW_40250, ACDW_40260, ACDW_40270.
L-Arogenate <=> L-Phenylalanine. L-Arogenate <=> L-Phenylalanine + H2O + CO2 (R00691, EC 4.2.1.51, 4.2.1.91). Catalysed by cyclohexadienyl dehydratase: ACDW_19100; chorismate mutase / prephenate dehydratase: pheA.
3-Dehydroshikimate <=> 3,4-Dihydroxybenzoate. 3-Dehydroshikimate <=> 3,4-Dihydroxybenzoate + H2O (R01627, EC 4.2.1.118). Catalysed by 3-dehydroshikimate dehydratase: ACDW_29020.
L-Glutamate + L-Cysteine => gamma-L-Glutamyl-L-cysteine. ATP + L-Glutamate + L-Cysteine <=> ADP + Orthophosphate + gamma-L-Glutamyl-L-cysteine (R00894, EC 6.3.2.2). Catalysed by glutamate---cysteine ligase: ACDW_18880, gshA (ACDW_39330).
trans,trans-Farnesyl diphosphate <=> di-trans,poly-cis-Undecaprenyl diphosphate. trans,trans-Farnesyl diphosphate + 8 Isopentenyl diphosphate <=> di-trans,poly-cis-Undecaprenyl diphosphate + 8 Diphosphate (R06447, EC 2.5.1.31). Catalysed by undecaprenyl diphosphate synthase: uppS (ACDW_30400).
trans,trans-Farnesyl diphosphate <=> all-trans-Octaprenyl diphosphate. trans,trans-Farnesyl diphosphate + 5 Isopentenyl diphosphate <=> all-trans-Octaprenyl diphosphate + 5 Diphosphate (R09248, EC 2.5.1.90). Catalysed by octaprenyl-diphosphate synthase: ACDW_34750.
S-Farnesyl protein <=> Protein C-terminal S-farnesyl-L-cysteine. S-Farnesyl protein + H2O <=> Protein C-terminal S-farnesyl-L-cysteine + Peptide (R09845, EC 3.4.24.84). Catalysed by STE24 endopeptidase: ACDW_14490.
Acyl-carrier protein + Malonyl-CoA <=> Malonyl-[acyl-carrier protein]. Malonyl-CoA + Acyl-carrier protein <=> CoA + Malonyl-[acyl-carrier protein] (R01626, EC 2.3.1.39). Catalysed by [acyl-carrier-protein] S-malonyltransferase: fabD (ACDW_33600).
Acetyl-CoA <=> Malonyl-CoA. ATP + Acetyl-CoA + HCO3- <=> ADP + Orthophosphate + Malonyl-CoA (R00742, EC 6.4.1.2). Catalysed by acetyl-CoA carboxylase, biotin carboxylase subunit: accC (ACDW_11220); acetyl-CoA carboxylase carboxyl transferase subunit alpha: ACDW_19440; acetyl-CoA carboxylase carboxyl transferase subunit beta: ACDW_33290; acetyl-CoA carboxylase biotin carboxyl carrier protein: ACDW_11210; acetyl-CoA/propionyl-CoA/long-chain acyl-CoA carboxylase, biotin carboxylase, biotin carboxyl carrier protein: ACDW_15330.
Acetaldehyde <=> Acetate. Acetaldehyde + NAD+ + H2O <=> Acetate + NADH + H+ (R00710, EC 1.2.1.3). Catalysed by aldehyde dehydrogenase (NAD+): ACDW_25820, ACDW_44620, ACDW_45070.
Acetate <=> Acetyl-CoA. ATP + Acetate + CoA <=> AMP + Diphosphate + Acetyl-CoA (R00235, EC 6.2.1.1). Catalysed by acetyl-CoA synthetase: acs (ACDW_27150).
Propanoyl-CoA + Acetyl-CoA <=> 2-Methylacetoacetyl-CoA. Propanoyl-CoA + Acetyl-CoA <=> CoA + 2-Methylacetoacetyl-CoA (R00927, EC 2.3.1.16). Catalysed by acetyl-CoA acyltransferase: ACDW_07570, ACDW_07890, ACDW_20170.
Acetaldehyde <=> Acetate. Acetaldehyde + NADP+ + H2O <=> Acetate + NADPH + H+ (R00711, EC 1.2.1.-). Catalysed by aldehyde dehydrogenase: ACDW_41610.
Malonyl-CoA <=> Dodecanoyl-[acyl-carrier protein]. Malonyl-CoA + Acetyl-CoA <=> Dodecanoyl-[acyl-carrier protein] (R11671). Catalysed by 3-oxoacyl-[acyl-carrier protein] reductase: ACDW_13840, ACDW_25840, fabG (ACDW_33590); enoyl-[acyl-carrier protein] reductase I: fabI (ACDW_29300); [acyl-carrier-protein] S-malonyltransferase: fabD.
4-Hydroxybenzoyl-CoA <=> 4-Hydroxybenzoate. 4-Hydroxybenzoyl-CoA + H2O <=> 4-Hydroxybenzoate + CoA (R01301, EC 3.1.2.23). Catalysed by 4-hydroxybenzoyl-CoA thioesterase: ACDW_02520.
L-Aspartate <=> Oxaloacetate. L-Aspartate + 2-Oxoglutarate <=> Oxaloacetate + L-Glutamate (R00355, EC 2.6.1.1). Catalysed by aspartate aminotransferase: ACDW_33790.
Pyruvate <=> Phosphoenolpyruvate. ATP + Pyruvate + H2O <=> AMP + Phosphoenolpyruvate + Orthophosphate (R00199, EC 2.7.9.2). Catalysed by pyruvate, water dikinase: ppsA (ACDW_31350).
Pyruvate <=> Phosphoenolpyruvate. ATP + Pyruvate <=> ADP + Phosphoenolpyruvate (R00200, EC 2.7.1.40). Catalysed by pyruvate kinase: pyk (ACDW_39930).
Pyruvate <=> Acetyl-CoA. Pyruvate + CoA + NAD+ <=> Acetyl-CoA + CO2 + NADH + H+ (R00209, EC 1.2.1.104). Catalysed by pyruvate dehydrogenase E1 component: mdeB (ACDW_19320), aceE (ACDW_24300); dihydrolipoyl dehydrogenase: lpdA; pyruvate dehydrogenase E2 component (dihydrolipoyllysine-residue acetyltransferase): aceF (ACDW_24290).
Oxaloacetate <=> Phosphoenolpyruvate. GTP + Oxaloacetate <=> GDP + Phosphoenolpyruvate + CO2 (R00431, EC 4.1.1.32). Catalysed by phosphoenolpyruvate carboxykinase (GTP): ACDW_02290.
Oxaloacetate <=> Phosphoenolpyruvate. ITP + Oxaloacetate <=> IDP + Phosphoenolpyruvate + CO2 (R00726, EC 4.1.1.32). Catalysed by phosphoenolpyruvate carboxykinase (GTP): ACDW_02290.
4-Coumarate <=> 4-Hydroxystyrene. 4-Coumarate <=> 4-Hydroxystyrene + CO2 (R02952, EC 4.1.1.102). Catalysed by flavin prenyltransferase: ACDW_41120.
Sinapyl alcohol <=> Syringyl lignin (R03919, EC 1.11.1.21). Catalysed by catalase-peroxidase: katG (ACDW_19090).
(S)-4-Hydroxymandelate <=> 4-Hydroxyphenylglyoxylate. (S)-4-Hydroxymandelate + Oxygen <=> 4-Hydroxyphenylglyoxylate + Hydrogen peroxide (R06633, EC 1.1.3.46). Catalysed by 4-hydroxymandelate oxidase: ACDW_28310.
L-Tyrosine <=> 3-(4-Hydroxyphenyl)pyruvate. L-Tyrosine + 2-Oxoglutarate <=> 3-(4-Hydroxyphenyl)pyruvate + L-Glutamate (R00734, EC 2.6.1.1, 2.6.1.57, 2.6.1.9). Catalysed by aspartate aminotransferase: ACDW_33790; histidinol-phosphate aminotransferase: ACDW_26320, ACDW_35160; aromatic-amino-acid transaminase: ACDW_21760.
Coniferyl alcohol <=> Guaiacyl lignin (R02596, EC 1.11.1.21). Catalysed by catalase-peroxidase: katG.
4-Coumaryl alcohol <=> p-Hydroxyphenyl lignin (R04007, EC 1.11.1.21). Catalysed by catalase-peroxidase: katG.
Dimethylallyl diphosphate <=> tRNA containing 6-isopentenyladenosine. Dimethylallyl diphosphate + tRNA adenine <=> Diphosphate + tRNA containing 6-isopentenyladenosine (R01122, EC 2.5.1.75). Catalysed by tRNA dimethylallyltransferase: miaA (ACDW_32320).
Dimethylallyl diphosphate <=> 1-Hydroxy-2-methyl-2-butenyl 4-diphosphate. Dimethylallyl diphosphate + 2 Oxidized ferredoxin + H2O <=> 1-Hydroxy-2-methyl-2-butenyl 4-diphosphate + 2 Reduced ferredoxin + 2 H+ (R08210, EC 1.17.7.4). Catalysed by 4-hydroxy-3-methylbut-2-en-1-yl diphosphate reductase: ispH.
Menaquinone <=> Menaquinol. Menaquinone + H+ + NADH <=> Menaquinol + NAD+ (R02964, EC 1.6.5.2). Catalysed by NAD(P)H dehydrogenase (quinone): ACDW_21470.
Phenazine-1-carboxylate <=> 1-Hydroxyphenazine. Phenazine-1-carboxylate + NADH + Oxygen + H+ <=> 1-Hydroxyphenazine + NAD+ + CO2 + H2O (R11578, EC 1.14.13.218). Catalysed by 5-methylphenazine-1-carboxylate 1-monooxygenase: ACDW_40030.
2,3-Dihydroxybenzoate <=> Enterochelin. 6 ATP + 3 2,3-Dihydroxybenzoate + 3 L-Serine <=> Enterochelin + 6 AMP + 6 Diphosphate (R07644, EC 6.3.2.14). Catalysed by 2,3-dihydroxybenzoate---[aryl-carrier protein] ligase: ACDW_43840; L-serine---[L-seryl-carrier protein] ligase: ACDW_02020.
Isochorismate <=> Salicylate. Isochorismate <=> Salicylate + Pyruvate (R06602, EC 4.2.99.21). Catalysed by isochorismate pyruvate lyase: ACDW_38690.
Phylloquinol <=> Phylloquinone. Phylloquinone + NADH + H+ <=> Phylloquinol + NAD+ (R03816, EC 1.6.5.2). Catalysed by NAD(P)H dehydrogenase (quinone): ACDW_21470.
L-Valine <=> 3-Methyl-2-oxobutanoic acid. L-Valine + Pyruvate <=> 3-Methyl-2-oxobutanoic acid + L-Alanine (R01215, EC 2.6.1.66). Catalysed by alanine-synthesizing transaminase: ACDW_33020.
2-Oxoglutarate <=> Succinyl-CoA. 2-Oxoglutarate + CoA + NAD+ <=> Succinyl-CoA + CO2 + NADH + H+ (R08549, EC 1.2.1.105). Catalysed by 2-oxoglutarate dehydrogenase E1 component: ACDW_21150; dihydrolipoyl dehydrogenase: lpdA; 2-oxoglutarate dehydrogenase E2 component (dihydrolipoamide succinyltransferase): odhB (ACDW_21160).
L-Glutamate <=> 2-Oxoglutarate. 2 L-Glutamate + NADP+ <=> L-Glutamine + 2-Oxoglutarate + NADPH + H+ (R00114, EC 1.4.1.13). Catalysed by glutamate synthase (NADPH) large chain: ACDW_09470; glutamate synthase (NADPH) small chain: ACDW_09480.
L-Glutamate <=> L-Glutamyl 5-phosphate. ATP + L-Glutamate <=> ADP + L-Glutamyl 5-phosphate (R00239, EC 2.7.2.11). Catalysed by glutamate 5-kinase: ACDW_34710.
L-Glutamate <=> N-Acetyl-L-glutamate. Acetyl-CoA + L-Glutamate <=> CoA + N-Acetyl-L-glutamate (R00259, EC 2.3.1.1). Catalysed by glutamate N-acetyltransferase / amino-acid N-acetyltransferase: argJ (ACDW_34830); amino-acid N-acetyltransferase: argA (ACDW_21060).
N-Acetyl-L-glutamate <=> N-Acetyl-L-glutamate 5-phosphate. ATP + N-Acetyl-L-glutamate <=> ADP + N-Acetyl-L-glutamate 5-phosphate (R02649, EC 2.7.2.8). Catalysed by acetylglutamate kinase: argB (ACDW_07480).
Uroporphyrinogen I <=> Coproporphyrinogen I. Uroporphyrinogen I <=> Coproporphyrinogen I + 4 CO2 (R04972, EC 4.1.1.37). Catalysed by uroporphyrinogen decarboxylase: ACDW_37640.
Heme <=> Heme O. Heme + H2O + trans,trans-Farnesyl diphosphate <=> Heme O + Diphosphate (R07411, EC 2.5.1.141). Catalysed by heme o synthase: ACDW_11750.
Heme O <=> Heme A. Heme O + H2O + 2 Acceptor <=> Heme A + 2 Reduced acceptor (R07412, EC 1.17.99.9). Catalysed by heme a synthase: ACDW_11740.
3-Phospho-D-glycerate <=> 3-Phospho-D-glyceroyl phosphate. ATP + 3-Phospho-D-glycerate <=> ADP + 3-Phospho-D-glyceroyl phosphate (R01512, EC 2.7.2.3). Catalysed by phosphoglycerate kinase: ACDW_41690.
3-Phospho-D-glycerate <=> 3-Phosphonooxypyruvate. 3-Phospho-D-glycerate + NAD+ <=> 3-Phosphonooxypyruvate + NADH + H+ (R01513, EC 1.1.1.95). Catalysed by D-3-phosphoglycerate dehydrogenase / 2-oxoglutarate reductase: ACDW_17680, ACDW_22130, serA (ACDW_34530), ACDW_35260, ACDW_45220.
L-Serine <=> Pyruvate. L-Serine <=> Pyruvate + Ammonia (R00220, EC 4.3.1.17, 4.3.1.19). Catalysed by L-serine dehydratase: ACDW_27290; threonine dehydratase: ACDW_02320, ilvA (ACDW_08680), ACDW_13450, ACDW_37370.
L-Serine <=> O-Phospho-L-serine. O-Phospho-L-serine + H2O <=> L-Serine + Orthophosphate (R00582, EC 3.1.3.3). Catalysed by phosphoserine phosphatase: serB (ACDW_26100).
O-Phospho-L-serine <=> 3-Phosphonooxypyruvate. O-Phospho-L-serine + 2-Oxoglutarate <=> 3-Phosphonooxypyruvate + L-Glutamate (R04173, EC 2.6.1.52). Catalysed by phosphoserine aminotransferase: serC (ACDW_26460).
L-Cystathionine <=> L-Homocysteine. L-Cystathionine + H2O <=> L-Homocysteine + Ammonia + Pyruvate (R01286, EC 4.4.1.13). Catalysed by cysteine-S-conjugate beta-lyase: ACDW_03330, ACDW_21540.
L-Homocysteine <=> L-Methionine. 5-Methyltetrahydrofolate + L-Homocysteine <=> Tetrahydrofolate + L-Methionine (R00946, EC 2.1.1.13). Catalysed by 5-methyltetrahydrofolate--homocysteine methyltransferase: ACDW_02540, metH (ACDW_02700).
2-(2'-Methylthio)ethylmalic acid <=> 3-(2'-Methylthio)ethylmalic acid (R08620, EC 4.2.1.170). Catalysed by 3-isopropylmalate/(R)-2-methylmalate dehydratase large subunit: leuC.
2-Oxo-5-methylthiopentanoic acid <=> Homomethionine. 2-Oxo-5-methylthiopentanoic acid + L-Amino acid <=> Homomethionine + 2-Oxo acid (R08622, EC 2.6.1.-). Catalysed by branched-chain amino acid aminotransferase: ACDW_03450.
L-Homocysteine <=> L-Methionine. 5-Methyltetrahydropteroyltri-L-glutamate + L-Homocysteine <=> Tetrahydropteroyltri-L-glutamate + L-Methionine (R04405, EC 2.1.1.14). Catalysed by 5-methyltetrahydropteroyltriglutamate--homocysteine methyltransferase: ACDW_03610.
L-Homocysteine <=> L-Methionine. S-Methyl-L-methionine + L-Homocysteine <=> 2 L-Methionine (R11063, EC 2.1.1.10). Catalysed by homocysteine S-methyltransferase: mmuM (ACDW_01140).
D-Glycerate <=> 2-Phospho-D-glycerate. D-Glycerate + ATP <=> 2-Phospho-D-glycerate + ADP (R08572, EC 2.7.1.165). Catalysed by glycerate 2-kinase: ACDW_15800.
2-Phospho-D-glycerate <=> Phosphoenolpyruvate. 2-Phospho-D-glycerate <=> Phosphoenolpyruvate + H2O (R00658, EC 4.2.1.11). Catalysed by enolase 1/2/3: eno (ACDW_32000).
2-Phospho-D-glycerate <=> 3-Phospho-D-glycerate (R01518, EC 5.4.2.11). Catalysed by 2,3-bisphosphoglycerate-dependent phosphoglycerate mutase: gpmA (ACDW_12000); 2,3-bisphosphoglycerate-dependent phosphoglycerate mutase: ACDW_06540, ACDW_13000.
Ammonia <=> L-Glutamine. L-Glutamine + H2O <=> L-Glutamate + Ammonia (R00256, EC 3.5.1.38, 6.3.5.5). Catalysed by carbamoyl-phosphate synthase large subunit: carB; carbamoyl-phosphate synthase small subunit: carA; glutamin-(asparagin-)ase: ACDW_07040.
L-Proline <=> (S)-1-Pyrroline-5-carboxylate. L-Proline + NAD+ <=> (S)-1-Pyrroline-5-carboxylate + NADH + H+ (R01248, EC 1.5.1.2). Catalysed by pyrroline-5-carboxylate reductase: ACDW_38430.
L-Proline <=> (S)-1-Pyrroline-5-carboxylate. L-Proline + NADP+ <=> (S)-1-Pyrroline-5-carboxylate + NADPH + H+ (R01251, EC 1.5.1.2). Catalysed by pyrroline-5-carboxylate reductase: ACDW_38430.
L-Proline <=> (S)-1-Pyrroline-5-carboxylate. L-Proline + Quinone <=> (S)-1-Pyrroline-5-carboxylate + Hydroquinone (R01253, EC 1.5.5.2). Catalysed by RHH-type transcriptional regulator, proline utilization regulon repressor / proline dehydrogenase / delta 1-pyrroline-5-carboxylate dehydrogenase: putA (ACDW_28430).
